# Cardiolipin Biosynthesis CL(i-12:0/i-18:0/i-18:0/i-21:0) (SMP0053232, PW054140)

Organism: Homo sapiens
Category: Disease

## Summary
Cardiolipin (CL) is an important component of the inner mitochondrial membrane where it constitutes about 20% of the total lipid composition. It is essential for the optimal function of numerous enzymes that are involved in mitochondrial energy metabolism. (Wikipedia) Cardiolipin biosynthesis occurs mainly in the mitochondria, but there also exists an alternative synthesis route for CDP-diacylglycerol that takes place in the endoplasmic reticulum. This second route may supplement this pathway. All membrane-localized enzymes are coloured dark green in the image. First, dihydroxyacetone phosphate (or glycerone phosphate) from glycolysis is used by the cytosolic enzyme glycerol-3-phosphate dehydrogenase [NAD(+)] to synthesize sn-glycerol 3-phosphate. Second, the mitochondrial outer membrane enzyme glycerol-3-phosphate acyltransferase esterifies an acyl-group to the sn-1 position of sn-glycerol 3-phosphate to form 1-acyl-sn-glycerol 3-phosphate (lysophosphatidic acid or LPA). Third, the enzyme 1-acyl-sn-glycerol-3-phosphate acyltransferase converts LPA into phosphatidic acid (PA or 1,2-diacyl-sn-glycerol 3-phosphate) by esterifying an acyl-group to the sn-2 position of the glycerol backbone. PA is then transferred to the inner mitochondrial membrane to continue cardiolipin synthesis. Fourth, magnesium-dependent phosphatidate cytidylyltransferase catalyzes the conversion of PA into CDP-diacylglycerol. Fifth, CDP-diacylglycerol--glycerol-3-phosphate 3-phosphatidyltransferase synthesizes phosphatidylglycerophosphate (PGP). Sixth, phosphatidylglycerophosphatase and protein-tyrosine phosphatase dephosphorylates PGP to form phosphatidylglycerol (PG). Last, cardiolipin synthase catalyzes the synthesis of cardiolipin by transferring a phosphatidyl group from a second CDP-diacylglycerol to PG. It requires a divalent metal cation cofactor. Newly synthesized cardiolipins undergo remodeling, a process carried out by the enzyme tafazzin. A mutated tafazzin gene disrupts this post-synthetic remodeling and causes Barth syndrome (BTHS), an X-linked human disease (PMID: 16973164). BTHS patients seem to lack acyl specificity and consequently, many potential cardiolipin species can exist (PMID: 16226238).

## Proteins
Phosphatidate cytidylyltransferase 2 (CDS2, O95674); Cardiolipin synthase (CRLS1, Q9UJA2); CDP-diacylglycerol--glycerol-3-phosphate 3-phosphatidyltransferase, mitochondrial (PGS1, Q32NB8); Glycerol-3-phosphate acyltransferase 1, mitochondrial (GPAM, Q9HCL2); Glycerol-3-phosphate dehydrogenase [NAD(+)], cytoplasmic (GPD1, P21695); Phosphatidylglycerophosphatase and protein-tyrosine phosphatase 1 (PTPMT1, Q8WUK0); 1-acyl-sn-glycerol-3-phosphate acyltransferase epsilon (AGPAT5, Q9NUQ2)

## Metabolites
CDP-DG(i-12:0/i-18:0); CDP-DG(i-18:0/i-21:0); CL(i-12:0/i-18:0/i-18:0/i-21:0); Coenzyme A; Cytidine monophosphate; Cytidine triphosphate; Dihydroxyacetone phosphate; Glycerol 3-phosphate; Hydrogen Ion; Isododecanoyl-CoA; Isooctadecanoyl-CoA; LPA(i-12:0/0:0); NAD; NADH; PA(i-12:0/i-18:0); PG(i-12:0/i-18:0); PGP(i-12:0/i-18:0); Phosphate; Pyrophosphate; Water

## Steps
1. NADH + Dihydroxyacetone phosphate + Hydrogen Ion => NAD + Glycerol 3-phosphate; catalysed by Glycerol-3-phosphate dehydrogenase [NAD(+)], cytoplasmic (GPD1)
2. Isododecanoyl-CoA + Glycerol 3-phosphate => Coenzyme A + LPA(i-12:0/0:0); catalysed by Glycerol-3-phosphate acyltransferase 1, mitochondrial (GPAM)
3. LPA(i-12:0/0:0) + Isooctadecanoyl-CoA => Coenzyme A + PA(i-12:0/i-18:0); catalysed by 1-acyl-sn-glycerol-3-phosphate acyltransferase epsilon (AGPAT5)
4. Cytidine triphosphate + PA(i-12:0/i-18:0) => CDP-DG(i-12:0/i-18:0) + Pyrophosphate; catalysed by Phosphatidate cytidylyltransferase 2 (CDS2); EC 2.7.7.41
5. CDP-DG(i-12:0/i-18:0) + Glycerol 3-phosphate => Cytidine monophosphate + PGP(i-12:0/i-18:0); catalysed by CDP-diacylglycerol--glycerol-3-phosphate 3-phosphatidyltransferase, mitochondrial (PGS1); EC 2.7.8.5
6. Water + PGP(i-12:0/i-18:0) => PG(i-12:0/i-18:0) + Phosphate; catalysed by Phosphatidylglycerophosphatase and protein-tyrosine phosphatase 1 (PTPMT1)
7. CDP-DG(i-18:0/i-21:0) + PG(i-12:0/i-18:0) => Cytidine monophosphate + CL(i-12:0/i-18:0/i-18:0/i-21:0); catalysed by Cardiolipin synthase (CRLS1)

## Linked pathways
Glycolysis via Dihydroxyacetone phosphate

## References
PMID 16678169, PMID 21173190, PMID 22409430, PMID 18238778, PMID 16460752, PMID 24549054, PMID 7772607, PMID 14702039, PMID 17974005